C_saccharolyticum (cdanielmachado/carveme_paper): Vitamins and Cofactor Biosynthesis
Organism: an organism or community that the file does not name
5 reactions and 3 genes.
The model file names no subsystems; reactions are grouped by the subsystem or pathway that their identifiers have in BiGG, VMH, KEGG or MetaCyc, so a group may be only a fragment of its pathway.

- 4-Amino-5-hydroxymethyl-2-methylpyrimidine + CTP => 4-Amino-2-methyl-5-phosphomethylpyrimidine + CDP + H+ in the cytosol. Hydroxymethylpyrimidine kinase (CTP), encoded by ADL06154_1.
- 4-Amino-5-hydroxymethyl-2-methylpyrimidine + UTP => 4-Amino-2-methyl-5-phosphomethylpyrimidine + H+ + UDP in the cytosol. Hydroxymethylpyrimidine kinase (UTP), encoded by ADL06154_1.
- 4-Amino-5-hydroxymethyl-2-methylpyrimidine + GTP => 4-Amino-2-methyl-5-phosphomethylpyrimidine + GDP + H+ in the cytosol. Hydroxymethylpyrimidine kinase (GTP), encoded by ADL06154_1.
- 2-C-methyl-D-erythritol 2,4-cyclodiphosphate + H+ + Ferredoxin (reduced form 4:2) => 1-hydroxy-2-methyl-2-(E)-butenyl 4-diphosphate + H2O + Ferredoxin (oxidized form 4:2) in the cytosol. 2C-methyl-D-erythritol 2,4 cyclodiphosphate dehydratase, encoded by ADL04443_1.
- D-4'-Phosphopantothenate + CTP + L-Cysteine => N-((R)-4-Phosphopantothenoyl)-L-cysteine + CDP + H+ + Phosphate in the cytosol. Phosphopantothenate-cysteine ligase (EC 6.3.2.5), encoded by ADL04918_1.

Genes: ADL06154_1, ADL04443_1, ADL04918_1